SRR9274767.asm1 (Gibbons-Lab/2021_microbiome_course_data): Membrane Lipid Metabolism
Organism: an organism or community that the file does not name
25 reactions and 14 genes.
The model file names no subsystems; reactions are grouped by the subsystem or pathway that their identifiers have in BiGG, VMH, KEGG or MetaCyc, so a group may be only a fragment of its pathway.

1. Acetyl-CoA C-acyltransferase (hexanoyl-CoA) (r), EC 2.3.1.9
   Acetyl-CoA + Hexanoyl-CoA (n-C6:0CoA) <=> 3-Oxooctanoyl-CoA + Coenzyme A  (cytosol)

2. Acetyl-CoA carboxylase, EC 6.4.1.2
   Acetyl-CoA + ATP + Bicarbonate => ADP + H+ + Malonyl CoA + Phosphate  (cytosol)
   Genes: k141_1055_18 or k141_1126_2 or k141_2828_2 or k141_2828_4 or k141_3160_12 or (k141_1055_16 and k141_2828_4) or (k141_1055_2 and k141_1126_2) or (k141_1055_2 and k141_2828_4) or (k141_2399_2 and k141_2828_4) or (k141_2828_2 and k141_2828_4) or (k141_1055_16 and k141_2828_2 and k141_2828_4)

3. Malonyl-CoA-ACP transacylase, EC 2.3.1.-, 2.3.1.0, 2.3.1.39, 2.3.1.85, 2.3.1.86
   Acyl carrier protein + Malonyl CoA <=> Coenzyme A + Malonyl-[acyl-carrier protein]  (cytosol)
   Genes: k141_483_2 or (k141_2823_1 and k141_483_2)

4. Acyl-CoA dehydrogenase (hexanoyl-CoA), EC 1.3.99.3
   Flavin adenine dinucleotide oxidized + Hexanoyl-CoA (n-C6:0CoA) <=> Flavin adenine dinucleotide reduced + Trans-Hex-2-enoyl-CoA  (cytosol)
   Genes: k141_150_2

5. 3-hydroxyacyl-CoA dehydratase (3-hydroxyhexanoyl-CoA), EC 4.2.1.17, 4.2.1.74
   (S)-3-Hydroxyhexanoyl-CoA <=> H2O + Trans-Hex-2-enoyl-CoA  (cytosol)
   Genes: k141_3070_2

6. Acyl-CoA dehydrogenase (octanoyl-CoA), EC 1.3.3.6, 1.3.8.7, 1.3.8.8, 1.3.99.-, 1.3.99.3
   Flavin adenine dinucleotide oxidized + Octanoyl-CoA (n-C8:0CoA) <=> Flavin adenine dinucleotide reduced + Trans-Oct-2-enoyl-CoA  (cytosol)
   Genes: k141_150_2

7. 3-hydroxyacyl-CoA dehydratase (3-hydroxyoctanoyl-CoA), EC 4.2.1.17, 4.2.1.74
   (S)-3-Hydroxyoctanoyl-CoA <=> H2O + Trans-Oct-2-enoyl-CoA  (cytosol)
   Genes: k141_3070_2

8. Acyl-CoA dehydrogenase (decanoyl-CoA), EC 1.3.99.3
   Decanoyl-CoA (n-C10:0CoA) + Flavin adenine dinucleotide oxidized <=> Trans-Dec-2-enoyl-CoA + Flavin adenine dinucleotide reduced  (cytosol)
   Genes: k141_150_2

9. 3-hydroxyacyl-CoA dehydratase (3-hydroxydecanoyl-CoA), EC 4.2.1.17, 4.2.1.74
   (S)-3-Hydroxydecanoyl-CoA <=> Trans-Dec-2-enoyl-CoA + H2O  (cytosol)
   Genes: k141_3070_2

10. Acyl-CoA dehydrogenase (dodecanoyl-CoA), EC 1.3.3.6, 1.3.8.7, 1.3.8.8, 1.3.99.-, 1.3.99.3
   Dodecanoyl-CoA (n-C12:0CoA) + Flavin adenine dinucleotide oxidized <=> Trans-Dodec-2-enoyl-CoA + Flavin adenine dinucleotide reduced  (cytosol)
   Genes: k141_150_2

11. 3-hydroxyacyl-CoA dehydratase (3-hydroxydodecanoyl-CoA), EC 4.2.1.17, 4.2.1.74
   (S)-3-Hydroxydodecanoyl-CoA <=> Trans-Dodec-2-enoyl-CoA + H2O  (cytosol)
   Genes: k141_3070_2

12. Acyl-CoA dehydrogenase (tetradecanoyl-CoA), EC 1.3.3.6, 1.3.8.7, 1.3.8.8, 1.3.8.9, 1.3.99.-, 1.3.99.3
   Flavin adenine dinucleotide oxidized + Tetradecanoyl-CoA (n-C14:0CoA) <=> Flavin adenine dinucleotide reduced + Trans-Tetradec-2-enoyl-CoA  (cytosol)
   Genes: k141_150_2

13. 3-cis-2-trans-enoyl-CoA isomerase, EC 5.3.3.8
   Tetradecenoyl-CoA (n-C14:1CoA) <=> Trans-Tetradec-2-enoyl-CoA  (cytosol)
   Genes: k141_3070_2

14. 3-hydroxyacyl-CoA dehydratase (3-hydroxytetradecanoyl-CoA), EC 4.2.1.17, 4.2.1.74
   (S)-3-Hydroxytetradecanoyl-CoA <=> H2O + Trans-Tetradec-2-enoyl-CoA  (cytosol)
   Genes: k141_3070_2

15. Acyl-CoA dehydrogenase (hexadecanoyl-CoA), EC 1.3.3.6, 1.3.8.7, 1.3.8.8, 1.3.8.9, 1.3.99.-, 1.3.99.3
   Flavin adenine dinucleotide oxidized + Palmitoyl-CoA (n-C16:0CoA) <=> Flavin adenine dinucleotide reduced + Trans-Hexadec-2-enoyl-CoA  (cytosol)
   Genes: k141_150_2

16. 3-cis-2-trans-enoyl-CoA isomerase, EC 5.3.3.8
   Hexadecenoyl-CoA (n-C16:1CoA) <=> Trans-Hexadec-2-enoyl-CoA  (cytosol)
   Genes: k141_3070_2

17. 3-hydroxyacyl-CoA dehydratase (3-hydroxyhexadecanoyl-CoA), EC 4.2.1.17, 4.2.1.74
   (S)-3-Hydroxyhexadecanoyl-CoA <=> H2O + Trans-Hexadec-2-enoyl-CoA  (cytosol)
   Genes: k141_3070_2

18. Acyl-CoA dehydrogenase (octadecanoyl-CoA)
   Flavin adenine dinucleotide oxidized + Stearoyl-CoA (n-C18:0CoA) <=> Flavin adenine dinucleotide reduced + Trans-Octadec-2-enoyl-CoA  (cytosol)
   Genes: k141_150_2

19. 3-cis-2-trans-enoyl-CoA isomerase, EC 5.3.3.8
   Octadecenoyl-CoA (n-C18:1CoA) <=> Trans-Octadec-2-enoyl-CoA  (cytosol)
   Genes: k141_3070_2

20. 3-hydroxyacyl-CoA dehydratase (3-hydroxyoctadecanoyl-CoA), EC 4.2.1.134, 4.2.1.17
   (S)-3-Hydroxyoctadecanoyl-CoA <=> H2O + Trans-Octadec-2-enoyl-CoA  (cytosol)
   Genes: k141_3070_2

21. 3-hydroxyacyl-CoA dehydratase (3-hydroxybutanoyl-CoA), EC 4.2.1.150, 4.2.1.17, 4.2.1.55
   (S)-3-Hydroxybutanoyl-CoA <=> Crotonoyl-CoA + H2O  (cytosol)
   Genes: k141_3070_2

22. Acyl-CoA dehydrogenase (butanoyl-CoA)
   Crotonoyl-CoA + Flavin adenine dinucleotide reduced => Butanoyl-CoA + Flavin adenine dinucleotide oxidized  (cytosol)
   Genes: k141_150_2 or k141_150_3 or k141_150_4

23. Acetyl-CoA C-acyltransferase (butanoyl-CoA) (r), EC 2.3.1.16, 2.3.1.9
   Acetyl-CoA + Butanoyl-CoA <=> 3-Oxohexanoyl-CoA + Coenzyme A  (cytosol)

24. Acyl-CoA dehydrogenase (butanoyl-CoA), EC 1.3.3.6, 1.3.8.1, 1.3.8.7, 1.3.99.-, 1.3.99.3
   Butanoyl-CoA + Flavin adenine dinucleotide oxidized => Crotonoyl-CoA + Flavin adenine dinucleotide reduced  (cytosol)
   Genes: k141_150_2

25. 3-hydroxyacyl-CoA dehydratase (3-hydroxypentanoyl-CoA)
   3-Hydroxypentoyl-CoA <=> H2O + Pent-2-enoyl-CoA  (cytosol)
   Genes: k141_3070_2

Genes: k141_1055_18, k141_1126_2, k141_2828_2, k141_2828_4, k141_3160_12, k141_1055_16, k141_1055_2, k141_2399_2, k141_150_2, k141_150_3, k141_150_4, k141_3070_2, k141_483_2, k141_2823_1